Model Exported from COBRA Toolbox (emilpaulitz/PCM): MetaCyc:NAD(P)/NADPH interconversion
Organism: an organism or community that the file does not name
5 reactions and 1 gene.

1. NAD kinase (NADK_h), EC 2.7.1.23
   Adenosine 5-triphosphate + Nicotinamide adenine dinucleotide + 0.0650036 prot_G00138 => Nicotinamide adenine dinucleotide phosphate + Adenosine 5-diphosphate + H+, proton  (chloroplast)
   Genes: ATBay_0_1G30200

2. ATP:NADH 2'-phosphotransferase (R00105), EC 2.7.1.86
   Adenosine 5-triphosphate + Nicotinamide adenine dinucleotide - reduced + 0.447825 prot_standard => Nicotinamide adenine dinucleotide phosphate - reduced + Adenosine 5-diphosphate + H+, proton  (chloroplast)
   Note: Evidence and GPR from Uniprot or BRENDA

3. NADPH:NAD+ oxidoreductase (R00112), EC 1.6.1.1, 1.6.1.2, 1.6.1.3
   Nicotinamide adenine dinucleotide phosphate - reduced + Nicotinamide adenine dinucleotide + 0.447825 prot_standard => Nicotinamide adenine dinucleotide - reduced + Nicotinamide adenine dinucleotide phosphate  (chloroplast)

4. NADPH:NAD+ oxidoreductase (reversible) (R00112_REV), EC 1.6.1.1, 1.6.1.2, 1.6.1.3
   Nicotinamide adenine dinucleotide - reduced + Nicotinamide adenine dinucleotide phosphate + 0.447825 prot_standard => Nicotinamide adenine dinucleotide phosphate - reduced + Nicotinamide adenine dinucleotide  (chloroplast)

5. NADP+ 2'-phosphohydrolase (R00118), EC 3.1.3.108
   H2O, water + Nicotinamide adenine dinucleotide phosphate + 0.447825 prot_standard => Orthophosphate + Nicotinamide adenine dinucleotide  (chloroplast)
   Note: Evidence and GPR from Uniprot or BRENDA